Phospholipid Biosynthesis CL(10:0/18:0/10:0/18:0) (SMP0565937)

Organism: Escherichia coli IAI1
Category: Metabolite Pathway / Metabolic

Description
Phospholipids are membrane components in E. coli. The major phospholipids of E. coli are phosphatidylethanolamine, phosphatidylglycerol, and cardiolipin. All phospholipids contain sn-glycerol-3-phosphate esterified with fatty acids at the sn-1 and sn-2 positions. The reaction starts from a glycerone phosphate (dihydroxyacetone phosphate) produced in glycolysis. The glycerone phosphate is transformed into an sn-glycerol 3-phosphate (glycerol 3 phosphate) by NADPH-driven glycerol-3-phosphate dehydrogenase. sn-Glycerol 3-phosphate is transformed to a 1-acyl-sn-glycerol 3-phosphate (lysophosphatidic acid). This can be achieved by an sn-glycerol-3-phosphate acyltransferase that interacts either with a long-chain acyl-CoA or with an acyl-[acp]. The 1-acyl-sn-glycerol 3-phosphate is transformed into a 1,2-diacyl-sn-glycerol 3-phosphate (phosphatidic acid) through a 1-acylglycerol-3-phosphate O-acyltransferase. This compound is then converted into a CPD-diacylglycerol through a CTP phosphatidate cytididyltransferase. CPD-diacylglycerol can be transformed either into an L-1-phosphatidylserine or an L-1-phosphatidylglycerol-phosphate through a phosphatidylserine synthase or a phosphatidylglycerophosphate synthase, respectively. The L-1-phosphatidylserine transforms into L-1-phosphatidylethanolamine through a phosphatidylserine decarboxylase. On the other hand, L-1-phosphatidylglycerol-phosphate gets transformed into an L-1-phosphatidyl-glycerol through a phosphatidylglycerophosphatase. These 2 products combine to produce a cardiolipin and an ethanolamine. The L-1 phosphatidyl-glycerol can also interact with cardiolipin synthase resulting in a glycerol and a cardiolipin.

References
PMID 8041620, PMID 9278503, PMID 16738553, PMID 10074094, PMID 6251087, PMID 6997313, PMID 1557036, PMID 2995358, PMID 2002065, PMID 9205837, PMID 3042771, PMID 7610040, PMID 3003065, PMID 8195097, PMID 9097040, PMID 2846511, PMID 8940025